Model Exported from COBRA Toolbox (emilpaulitz/PCM): MetaCyc:L-histidine biosynthesis
Organism: Arabidopsis thaliana
10 reactions and 37 genes.

1. 1-(5-phospho-D-ribosyl)-ATP:diphosphate phospho-alpha-D-ribosyl-transferase (R01071), EC 2.4.2.17
   Diphosphate, Pyrophosphate + 1-(5-Phospho-D-ribosyl)-ATP <-> Adenosine 5-triphosphate + 6 H+, proton + 5-Phosphoribosyl 1-pyrophosphate  (chloroplast)
   Genes: ATP-PRT2 or ATP-PRT1 or lcl_NC_003070.9_prot_NP_176105.1_8576 or lcl_NC_003070.9_prot_NP_563853.1_1841

2. L-histidinol:NAD+ oxidoreductase (R03012), EC 1.1.1.23
   Nicotinamide adenine dinucleotide + L-histidinol <-> Nicotinamide adenine dinucleotide - reduced + H+, proton + L-histidinal  (chloroplast)
   Genes: lcl_NC_003076.8_prot_NP_568981.2_10233 or lcl_NC_003076.8_prot_NP_851260.1_10234

3. 5-Amino-2-oxopentanoate:2-oxoglutarate aminotransferase (R03243), EC 2.6.1.9
   alpha-Ketoglutarate, 2-Oxoglutarate + H+, proton + L-Histidinol phosphate <-> Glutamate + 3-(Imidazol-4-yl)-2-oxopropyl phosphate  (chloroplast)
   Genes: HISN6B or HPA1 or lcl_NC_003070.9_prot_NP_001117584.1_10954 or lcl_NC_003070.9_prot_NP_001154467.1_10955 or lcl_NC_003070.9_prot_NP_001319364.1_10953 or lcl_NC_003070.9_prot_NP_001321653.1_10956 or lcl_NC_003070.9_prot_NP_001321654.1_10957 or lcl_NC_003070.9_prot_NP_177337.1_10952 or lcl_NC_003076.8_prot_NP_001031867.1_1717 or lcl_NC_003076.8_prot_NP_001078564.1_1719 or lcl_NC_003076.8_prot_NP_001318526.1_1718 or lcl_NC_003076.8_prot_NP_001330915.1_1723 or lcl_NC_003076.8_prot_NP_001330916.1_1722 or lcl_NC_003076.8_prot_NP_001330917.1_1720 or lcl_NC_003076.8_prot_NP_001330918.1_1721 or lcl_NC_003076.8_prot_NP_568226.1_1716

4. L-histidinal:NAD+ oxidoreductase (R01163), EC 1.1.1.23
   H2O, water + Nicotinamide adenine dinucleotide + L-histidinal -> Nicotinamide adenine dinucleotide - reduced + H+, proton + L-Histidine  (chloroplast)
   Genes: lcl_NC_003076.8_prot_NP_568981.2_10233 or lcl_NC_003076.8_prot_NP_851260.1_10234

5. L-histidinol-phosphate phosphohydrolase (R03013), EC 3.1.3.15
   H2O, water + L-Histidinol phosphate -> Orthophosphate + 2 H+, proton + L-histidinol  (chloroplast)
   Genes: lcl_NC_003075.7_prot_NP_001320164.1_7238 or lcl_NC_003075.7_prot_NP_195623.3_7237

6. D-erythro-1-(Imidazol-4-yl)glycerol 3-phosphate hydro-lyase (R03457), EC 4.2.1.19
   D-erythro-1-(Imidazol-4-yl)glycerol 3-phosphate -> H2O, water + 3-(Imidazol-4-yl)-2-oxopropyl phosphate  (chloroplast)
   Genes: IGPD or HISN5B or lcl_NC_003074.8_prot_NP_850624.1_4202 or lcl_NC_003074.8_prot_NP_850625.1_4201 or lcl_NC_003075.7_prot_NP_001078391.1_2368 or lcl_NC_003075.7_prot_NP_001190734.1_2366 or lcl_NC_003075.7_prot_NP_567448.1_2367

7. Phosphoribosyl-ATP pyrophosphohydrolase (R04035), EC 3.6.1.31
   H2O, water + 1-(5-Phospho-D-ribosyl)-ATP -> Diphosphate, Pyrophosphate + 3 H+, proton + Phosphoribosyl-AMP  (chloroplast)
   Genes: AT-IE or lcl_NC_003070.9_prot_NP_001322576.1_5768 or lcl_NC_003070.9_prot_NP_001322577.1_5769 or lcl_NC_003070.9_prot_NP_174469.1_5767

8. 1-(5-phospho-D-ribosyl)-AMP 1,6-hydrolase (R04037), EC 3.5.4.19
   H2O, water + Phosphoribosyl-AMP -> 5-(5-Phospho-D-ribosylaminoformimino)-1-(5-phosphoribosyl)-imidazole-4-carboxamide  (chloroplast)
   Genes: AT-IE or lcl_NC_003070.9_prot_NP_001322576.1_5768 or lcl_NC_003070.9_prot_NP_001322577.1_5769 or lcl_NC_003070.9_prot_NP_174469.1_5767

9. N-(5'-phospho-D-ribosylformimino)-5-amino-1- (5''-phospho-D-ribosyl)-4-imidazolecarboxamide ketol-isomerase; (R04640), EC 5.3.1.16
   5-(5-Phospho-D-ribosylaminoformimino)-1-(5-phosphoribosyl)-imidazole-4-carboxamide -> N-(5'-Phospho-D-1'-ribulosylformimino)-5-amino-1-(5''-phospho-D-ribosyl)-4-imidazolecarboxamide  (chloroplast)
   Genes: lcl_NC_003071.7_prot_NP_181165.1_5230

10. 5-[(5-phospho-1-deoxy-D-ribulos-1-ylamino)methylideneamino]-1-(5-phospho-beta-D-ribosyl)imidazole-4-carboxamide D-erythro-1-(imidazol-4-yl)glycerol 3-phosphate-lyase (L-glutamine-hydrolysing; 5-amino-1-(5-phospho-beta-D-ribosyl)imidazole-4-carboxamide-forming) (R04558), EC 4.3.2.10
   Glutamine + N-(5'-Phospho-D-1'-ribulosylformimino)-5-amino-1-(5''-phospho-D-ribosyl)-4-imidazolecarboxamide -> Glutamate + 3 H+, proton + D-erythro-1-(Imidazol-4-yl)glycerol 3-phosphate + 5-amino-1-(5-phospho-D-ribosyl)imidazole-4-carboxamide  (chloroplast)
   Genes: lcl_NC_003075.7_prot_NP_194420.1_4860